# Microbial metabolism in diverse environments - Bombus pascuorum (common carder bee)
KEGG pathway bpas01120
Organism: Bombus pascuorum (common carder bee) (Eukaryotes > Animals > Insects > Hymenoptera)
Derived from the reference map by orthology, which does not show that the pathway is active here.
Class: Pathway map

## Pentose phosphate pathway (Pentose phosphate cycle) (module M00004, complete in this genome)
1) beta-D-Glucose 6-phosphate <=> D-Glucono-1,5-lactone 6-phosphate. beta-D-Glucose 6-phosphate + NADP+ <=> D-Glucono-1,5-lactone 6-phosphate + NADPH + H+ (R02736, EC 1.1.1.363, 1.1.1.49). Catalysed by glucose-6-phosphate 1-dehydrogenase: Zw (132907661). Alternatively: beta-D-Glucose 6-phosphate + NAD+ <=> D-Glucono-1,5-lactone 6-phosphate + NADH + H+ (R10907, EC 1.1.1.363). Catalysed by glucose-6-phosphate 1-dehydrogenase: Zw.
2) D-Glucono-1,5-lactone 6-phosphate <=> 6-Phospho-D-gluconate. D-Glucono-1,5-lactone 6-phosphate + H2O <=> 6-Phospho-D-gluconate (R02035, EC 3.1.1.31). Catalysed by 6-phosphogluconolactonase: Pgls (132916842).
3) 6-Phospho-D-gluconate <=> D-Ribulose 5-phosphate. 6-Phospho-D-gluconate + NADP+ <=> D-Ribulose 5-phosphate + CO2 + NADPH + H+ (R01528, EC 1.1.1.44). Catalysed by 6-phosphogluconate dehydrogenase: Pgd (132916074). Alternatively: 6-Phospho-D-gluconate + NAD+ <=> D-Ribulose 5-phosphate + CO2 + NADH + H+ (R10221, EC 1.1.1.343). Catalysed by 6-phosphogluconate dehydrogenase: Pgd.
4) D-Ribulose 5-phosphate <=> D-Xylulose 5-phosphate (R01529, EC 5.1.3.1). Catalysed by ribulose-phosphate 3-epimerase: Rpe (132906635).
5) From the product of step 3: D-Ribulose 5-phosphate <=> D-Ribose 5-phosphate. D-Ribose 5-phosphate <=> D-Ribulose 5-phosphate (R01056, EC 5.3.1.6). Catalysed by ribose 5-phosphate isomerase A: Rpi (132912029).
6) D-Ribose 5-phosphate + D-Xylulose 5-phosphate <=> Sedoheptulose 7-phosphate + D-Glyceraldehyde 3-phosphate. Sedoheptulose 7-phosphate + D-Glyceraldehyde 3-phosphate <=> D-Ribose 5-phosphate + D-Xylulose 5-phosphate (R01641, EC 2.2.1.1). Catalysed by transketolase: 132908273.
7) Sedoheptulose 7-phosphate + D-Glyceraldehyde 3-phosphate <=> D-Erythrose 4-phosphate + D-Fructose 6-phosphate (R08575, EC 2.2.1.2). Catalysed by transaldolase: Taldo (132907862).
8) D-Erythrose 4-phosphate + D-Xylulose 5-phosphate <=> D-Fructose 6-phosphate + D-Glyceraldehyde 3-phosphate. D-Fructose 6-phosphate + D-Glyceraldehyde 3-phosphate <=> D-Erythrose 4-phosphate + D-Xylulose 5-phosphate (R01067, EC 2.2.1.1). Catalysed by transketolase: 132908273.
9) D-Fructose 6-phosphate <=> alpha-D-Glucose 6-phosphate. alpha-D-Glucose 6-phosphate <=> D-Fructose 6-phosphate (R13199, EC 5.3.1.9). Catalysed by glucose-6-phosphate isomerase: Pgi (132907767).
10) alpha-D-Glucose 6-phosphate <=> beta-D-Glucose 6-phosphate (R02739, EC 5.1.3.15, 5.3.1.9). Catalysed by glucose-6-phosphate 1-epimerase: 132909022; glucose-6-phosphate isomerase: Pgi.

## Reductive pentose phosphate cycle (Calvin cycle) (module M00165, partly present)
1) CO2 + D-Ribulose 1,5-bisphosphate <=> 3-Phospho-D-glycerate. Reaction R00024. No gene is listed for this step.
2) 3-Phospho-D-glycerate <=> 3-Phospho-D-glyceroyl phosphate. ATP + 3-Phospho-D-glycerate <=> ADP + 3-Phospho-D-glyceroyl phosphate (R01512, EC 2.7.2.3). Catalysed by phosphoglycerate kinase: Pgk (132910872).
3) 3-Phospho-D-glyceroyl phosphate <=> D-Glyceraldehyde 3-phosphate. D-Glyceraldehyde 3-phosphate + Orthophosphate + NAD+ <=> 3-Phospho-D-glyceroyl phosphate + NADH + H+ (R01061, EC 1.2.1.12). Catalysed by glyceraldehyde 3-phosphate dehydrogenase (phosphorylating): 132908944, 132908945.
4) D-Glyceraldehyde 3-phosphate <=> Glycerone phosphate (R01015, EC 5.3.1.1). Catalysed by triosephosphate isomerase (TIM): Tpi (132911038).
5) D-Glyceraldehyde 3-phosphate + Glycerone phosphate <=> D-Fructose 1,6-bisphosphate. D-Fructose 1,6-bisphosphate <=> Glycerone phosphate + D-Glyceraldehyde 3-phosphate (R01068, EC 4.1.2.13). Catalysed by fructose-bisphosphate aldolase, class I: Ald1 (132907247), 132907260.
6) D-Fructose 1,6-bisphosphate <=> D-Fructose 6-phosphate. D-Fructose 1,6-bisphosphate + H2O <=> D-Fructose 6-phosphate + Orthophosphate (R00762, EC 3.1.3.11). Catalysed by fructose-1,6-bisphosphatase I: fbp (132915201).
7) D-Fructose 6-phosphate + D-Glyceraldehyde 3-phosphate <=> D-Erythrose 4-phosphate + D-Xylulose 5-phosphate. Reaction R01067 (132908273), as in step 8 of module M00004.
8) D-Erythrose 4-phosphate + Glycerone phosphate <=> Sedoheptulose 1,7-bisphosphate. Sedoheptulose 1,7-bisphosphate <=> Glycerone phosphate + D-Erythrose 4-phosphate (R01829, EC 4.1.2.13). Catalysed by fructose-bisphosphate aldolase, class I: Ald1, 132907260.
9) From the product of step 7: D-Erythrose 4-phosphate + D-Fructose 6-phosphate <=> Sedoheptulose 7-phosphate + D-Glyceraldehyde 3-phosphate. Reaction R08575 (Taldo), as in step 7 of module M00004.
10) From the product of step 8: Sedoheptulose 1,7-bisphosphate <=> Sedoheptulose 7-phosphate. Reaction R01845. No gene is listed for this step.
11) Sedoheptulose 7-phosphate + D-Glyceraldehyde 3-phosphate <=> D-Ribose 5-phosphate + D-Xylulose 5-phosphate. Reaction R01641 (132908273), as in step 6 of module M00004.
12) D-Ribose 5-phosphate <=> D-Ribulose 5-phosphate. Reaction R01056 (Rpi), as in step 5 of module M00004.
13) From the product of step 11: D-Xylulose 5-phosphate <=> D-Ribulose 5-phosphate. Reaction R01529 (Rpe), as in step 4 of module M00004.
14) D-Ribulose 5-phosphate <=> D-Ribulose 1,5-bisphosphate. Reaction R01523. No gene is listed for this step.

## Further reactions
- Acetyl-CoA <=> Malonyl-CoA. ATP + Acetyl-CoA + HCO3- <=> ADP + Orthophosphate + Malonyl-CoA (R00742, EC 6.4.1.2). Catalysed by acetyl-CoA carboxylase / biotin carboxylase 1: ACC (132913808).
- 3-Hydroxypropionyl-CoA <=> Propenoyl-CoA. 3-Hydroxypropionyl-CoA <=> Propenoyl-CoA + H2O (R03045, EC 4.2.1.17). Catalysed by enoyl-CoA hydratase: Echs1 (132914709); enoyl-CoA hydratase / long-chain 3-hydroxyacyl-CoA dehydrogenase: Mtpalpha (132907369).
- Succinate <=> Fumarate. Quinone + Succinate <=> Hydroquinone + Fumarate (R02164, EC 1.3.5.1). Catalysed by succinate dehydrogenase (ubiquinone) flavoprotein subunit: SdhA (132905505), 132905664; succinate dehydrogenase (ubiquinone) iron-sulfur subunit: SdhB (132905001), 132905119; succinate dehydrogenase (ubiquinone) cytochrome b560 subunit: 132913359; succinate dehydrogenase (ubiquinone) membrane anchor subunit: SdhD (132916101).
- Fumarate <=> (S)-Malate. (S)-Malate <=> Fumarate + H2O (R01082, EC 4.2.1.2). Catalysed by fumarate hydratase, class II: 132908771.
- Crotonoyl-CoA <=> (S)-3-Hydroxybutanoyl-CoA. (S)-3-Hydroxybutanoyl-CoA <=> Crotonoyl-CoA + H2O (R03026, EC 4.2.1.17). Catalysed by enoyl-CoA hydratase: Echs1; enoyl-CoA hydratase / long-chain 3-hydroxyacyl-CoA dehydrogenase: Mtpalpha.
- Acetoacetyl-CoA <=> Acetyl-CoA. 2 Acetyl-CoA <=> CoA + Acetoacetyl-CoA (R00238, EC 2.3.1.9). Catalysed by acetyl-CoA C-acetyltransferase: Acat2 (132908383), Acat1 (132910881).
- Pyruvate <=> Oxaloacetate. ATP + Pyruvate + HCO3- <=> ADP + Orthophosphate + Oxaloacetate (R00344, EC 6.4.1.1). Catalysed by pyruvate carboxylase: PCB (132911060).
- Oxaloacetate <=> (S)-Malate. (S)-Malate + NAD+ <=> Oxaloacetate + NADH + H+ (R00342, EC 1.1.1.37). Catalysed by malate dehydrogenase: Mdh1 (132909446), 132914003; malate dehydrogenase: 132910622, 132911171, Mdh2 (132914025).
- 2-Oxoglutarate <=> Isocitrate. Isocitrate + NADP+ <=> 2-Oxoglutarate + CO2 + NADPH + H+ (R00267, EC 1.1.1.42). Catalysed by isocitrate dehydrogenase: Idh (132907198).
- Isocitrate <=> cis-Aconitate. Isocitrate <=> cis-Aconitate + H2O (R01900, EC 4.2.1.3). Catalysed by aconitate hydratase: 132912258, mAcon1 (132913361).
- cis-Aconitate <=> Citrate. Citrate <=> cis-Aconitate + H2O (R01325, EC 4.2.1.3). Catalysed by aconitate hydratase: 132912258, mAcon1.
- Citrate <=> Acetyl-CoA. ATP + Citrate + CoA <=> ADP + Orthophosphate + Acetyl-CoA + Oxaloacetate (R00352, EC 2.3.3.8). Catalysed by ATP citrate (pro-S)-lyase: ATPCL (132913318).
- Oxaloacetate + Acetyl-CoA <=> Citrate. Citrate + CoA <=> Acetyl-CoA + H2O + Oxaloacetate (R00351, EC 2.3.3.1). Catalysed by citrate synthase: 132907154, 132916075, 132916088.
- Isocitrate <=> Oxalosuccinate. Isocitrate + NADP+ <=> Oxalosuccinate + NADPH + H+ (R01899, EC 1.1.1.42). Catalysed by isocitrate dehydrogenase: Idh.
- Oxalosuccinate <=> 2-Oxoglutarate. Oxalosuccinate <=> 2-Oxoglutarate + CO2 (R00268, EC 1.1.1.42). Catalysed by isocitrate dehydrogenase: Idh.
- 2-Oxoglutarate <=> L-Glutamate. L-Glutamate + NADP+ + H2O <=> 2-Oxoglutarate + Ammonia + NADPH + H+ (R00248, EC 1.4.1.3). Catalysed by glutamate dehydrogenase (NAD(P)+): Gdh (132913176).
- Glutaryl-CoA <=> Crotonoyl-CoA. Glutaryl-CoA + Electron-transferring flavoprotein <=> Crotonoyl-CoA + Reduced electron-transferring flavoprotein + CO2 (R02488, EC 1.3.8.6). Catalysed by glutaryl-CoA dehydrogenase: 132906734.
- L-2-Aminoadipate <=> 2-Oxoadipate. L-2-Aminoadipate + 2-Oxoglutarate <=> 2-Oxoadipate + L-Glutamate (R01939, EC 2.6.1.39). Catalysed by kynurenine/2-aminoadipate aminotransferase: 132911022, 132912431.
- Glycine <=> L-Serine. 5,10-Methylenetetrahydrofolate + Glycine + H2O <=> Tetrahydrofolate + L-Serine (R00945, EC 2.1.2.1). Catalysed by glycine hydroxymethyltransferase: Shmt (132907044).
- L-Serine <=> Hydroxypyruvate. L-Serine + Glyoxylate <=> Hydroxypyruvate + Glycine (R00588, EC 2.6.1.45). Catalysed by alanine-glyoxylate transaminase / serine-glyoxylate transaminase / serine-pyruvate transaminase: Agxt (132916857).
- Hydroxypyruvate <=> D-Glycerate. D-Glycerate + NAD+ <=> Hydroxypyruvate + NADH + H+ (R01388, EC 1.1.1.81). Catalysed by glyoxylate/hydroxypyruvate reductase: 132907204, 132909690.
- D-Glycerate <=> 2-Phospho-D-glycerate. D-Glycerate + ATP <=> 2-Phospho-D-glycerate + ADP (R08572, EC 2.7.1.165). Catalysed by glycerate 2-kinase: 132904640, 132905913.
- 2-Phospho-D-glycerate <=> Phosphoenolpyruvate. 2-Phospho-D-glycerate <=> Phosphoenolpyruvate + H2O (R00658, EC 4.2.1.11). Catalysed by enolase 1/2/3: 132904739, Eno (132911092).
- 5-Carboxy-2-pentenoyl-CoA <=> (3S)-3-Hydroxyadipyl-CoA. 5-Carboxy-2-pentenoyl-CoA + H2O <=> (3S)-3-Hydroxyadipyl-CoA (R06942, EC 4.2.1.17). Catalysed by enoyl-CoA hydratase: Echs1; enoyl-CoA hydratase / long-chain 3-hydroxyacyl-CoA dehydrogenase: Mtpalpha.
- Oxaloacetate <=> L-Aspartate. L-Aspartate + 2-Oxoglutarate <=> Oxaloacetate + L-Glutamate (R00355, EC 2.6.1.1). Catalysed by aspartate aminotransferase, cytoplasmic: Got1 (132911764); aspartate aminotransferase, mitochondrial: Got2 (132904831).
- Pyruvate <=> L-Alanine. L-Alanine + 2-Oxoglutarate <=> Pyruvate + L-Glutamate (R00258, EC 2.6.1.2). Catalysed by alanine transaminase: 132914676.
- Acetate <=> Acetyl-CoA. ATP + Acetate + CoA <=> AMP + Diphosphate + Acetyl-CoA (R00235, EC 6.2.1.1). Catalysed by acetyl-CoA synthetase: AcCoAS (132904737).
- Formate + Tetrahydrofolate <=> 10-Formyltetrahydrofolate. Tetrahydrofolate + Formate + ATP <=> ADP + Orthophosphate + 10-Formyltetrahydrofolate (R00943, EC 6.3.4.3). Catalysed by methylenetetrahydrofolate dehydrogenase (NADP+) / methenyltetrahydrofolate cyclohydrolase / formyltetrahydrofolate synthetase: pug (132912646).
- 10-Formyltetrahydrofolate <=> 5,10-Methenyltetrahydrofolate. 5,10-Methenyltetrahydrofolate + H2O <=> 10-Formyltetrahydrofolate + H+ (R01655, EC 3.5.4.9). Catalysed by methylenetetrahydrofolate dehydrogenase (NADP+) / methenyltetrahydrofolate cyclohydrolase / formyltetrahydrofolate synthetase: pug.
- 5,10-Methenyltetrahydrofolate <=> 5,10-Methylenetetrahydrofolate. 5,10-Methylenetetrahydrofolate + NADP+ <=> 5,10-Methenyltetrahydrofolate + NADPH (R01220, EC 1.5.1.5). Catalysed by methylenetetrahydrofolate dehydrogenase (NADP+) / methenyltetrahydrofolate cyclohydrolase / formyltetrahydrofolate synthetase: pug.
- (2R)-3-Sulfolactate <=> 3-Sulfopyruvate. (2R)-3-Sulfolactate + NAD+ <=> 3-Sulfopyruvate + NADH + H+ (R07136, EC 1.1.1.37). Catalysed by malate dehydrogenase: Mdh1, 132914003; malate dehydrogenase: 132910622, 132911171, Mdh2.
- 3-Oxopropanoate <=> Acetyl-CoA. 3-Oxopropanoate + CoA + NAD+ <=> Acetyl-CoA + CO2 + NADH + H+ (R00705, EC 1.2.1.18, 1.2.1.27). Catalysed by malonate-semialdehyde dehydrogenase (acetylating) / methylmalonate-semialdehyde dehydrogenase: 132911081.
- 3-Oxopropanoate <=> Acetyl-CoA. 3-Oxopropanoate + CoA + NADP+ <=> Acetyl-CoA + CO2 + NADPH + H+ (R00706, EC 1.2.1.18). Catalysed by malonate-semialdehyde dehydrogenase (acetylating) / methylmalonate-semialdehyde dehydrogenase: 132911081.
- Glycerone <=> Glycerone phosphate. ATP + Glycerone <=> ADP + Glycerone phosphate (R01011, EC 2.7.1.29). Catalysed by triose/dihydroxyacetone kinase / FAD-AMP lyase (cyclizing): 132905651.
- D-Fructose 6-phosphate <=> D-Fructose 1,6-bisphosphate. ATP + D-Fructose 6-phosphate <=> ADP + D-Fructose 1,6-bisphosphate (R00756, EC 2.7.1.11). Catalysed by 6-phosphofructokinase 1: Pfk (132908838).
- (S)-Malate <=> Pyruvate + CO2. (S)-Malate + NADP+ <=> Pyruvate + CO2 + NADPH + H+ (R00216, EC 1.1.1.40). Catalysed by malate dehydrogenase (oxaloacetate-decarboxylating)(NADP+): 132911884, Men (132912273).
- Sulfate <=> Adenylyl sulfate. ATP + Sulfate <=> Diphosphate + Adenylyl sulfate (R00529, EC 2.7.7.4). Catalysed by 3'-phosphoadenosine 5'-phosphosulfate synthase: Papss (132909237), 132914556.
- Adenylyl sulfate <=> 3'-Phosphoadenylyl sulfate. ATP + Adenylyl sulfate <=> ADP + 3'-Phosphoadenylyl sulfate (R00509, EC 2.7.1.25). Catalysed by 3'-phosphoadenosine 5'-phosphosulfate synthase: Papss, 132914556.
- Acetaldehyde <=> Acetate. Acetaldehyde + NAD+ + H2O <=> Acetate + NADH + H+ (R00710, EC 1.2.1.3). Catalysed by aldehyde dehydrogenase (NAD+): Aldh (132913967), 132915475; aldehyde dehydrogenase family 7 member A1: Aldh7A1 (132906509).
- Acetaldehyde <=> Acetate. Acetaldehyde + NADP+ + H2O <=> Acetate + NADPH + H+ (R00711, EC 1.2.1.5). Catalysed by aldehyde dehydrogenase (NAD(P)+): Aldh-III (132906266).
- Glycolate <=> Glyoxylate. Glycolate + NADP+ <=> Glyoxylate + NADPH + H+ (R00465, EC 1.1.1.79). Catalysed by glyoxylate/hydroxypyruvate reductase: 132907204, 132909690.
- Glycolate <=> Glyoxylate. Glycolate + Oxygen <=> Glyoxylate + Hydrogen peroxide (R00475, EC 1.1.3.15). Catalysed by (S)-2-hydroxy-acid oxidase: Hao (132912519).
- 3-Hydroxypropanoate <=> 3-Oxopropanoate. 3-Hydroxypropanoate + NAD+ <=> 3-Oxopropanoate + NADH + H+ (R01608, EC 1.1.1.59). Catalysed by 3-hydroxyisobutyrate/3-hydroxypropionate dehydrogenase: 132911031.
- Succinate <=> Succinyl-CoA. ITP + Succinate + CoA <=> IDP + Orthophosphate + Succinyl-CoA (R00727, EC 6.2.1.4). Catalysed by succinyl-CoA synthetase alpha subunit: Scsalpha1 (132909648); succinyl-CoA synthetase beta subunit: 132912035, 132912036, ScsbetaG (132913304).
- Fumarate + Acetoacetate <=> 4-Fumarylacetoacetate. Acetoacetate + Fumarate <=> 4-Fumarylacetoacetate + H2O (R01364, EC 3.7.1.2). Catalysed by fumarylacetoacetase: Faa (132911330).
- Pyruvate <=> Phosphoenolpyruvate. ATP + Pyruvate <=> ADP + Phosphoenolpyruvate (R00200, EC 2.7.1.40). Catalysed by pyruvate kinase: 132909894, 132909897.
- Pyruvate <=> Acetyl-CoA. Pyruvate + CoA + NAD+ <=> Acetyl-CoA + CO2 + NADH + H+ (R00209, EC 1.2.1.104). Catalysed by pyruvate dehydrogenase E1 component subunit alpha: 132913352, 132916747; pyruvate dehydrogenase E1 component subunit beta: Pdhb (132908423); dihydrolipoyl dehydrogenase: 132914118; pyruvate dehydrogenase E2 component (dihydrolipoyllysine-residue acetyltransferase): muc (132906729), 132911755.
- Succinate semialdehyde <=> Succinate. Succinate semialdehyde + NAD+ + H2O <=> Succinate + NADH + H+ (R00713, EC 1.2.1.24). Catalysed by succinate-semialdehyde dehydrogenase: Ssadh (132908808).
- Oxaloacetate <=> Phosphoenolpyruvate. GTP + Oxaloacetate <=> GDP + Phosphoenolpyruvate + CO2 (R00431, EC 4.1.1.32). Catalysed by phosphoenolpyruvate carboxykinase (GTP): 132905036.
- Oxaloacetate <=> Phosphoenolpyruvate. ITP + Oxaloacetate <=> IDP + Phosphoenolpyruvate + CO2 (R00726, EC 4.1.1.32). Catalysed by phosphoenolpyruvate carboxykinase (GTP): 132905036.
- L-Glutamate <=> L-Glutamine. 2 L-Glutamate + NAD+ <=> L-Glutamine + 2-Oxoglutarate + NADH + H+ (R00093, EC 1.4.1.14). Catalysed by glutamate synthase (NADH): 132905378.
- L-Glutamate <=> 2-Oxoglutarate. L-Glutamate + NAD+ + H2O <=> 2-Oxoglutarate + Ammonia + NADH + H+ (R00243, EC 1.4.1.3). Catalysed by glutamate dehydrogenase (NAD(P)+): Gdh.
- 2-Oxoglutarate <=> Succinyl-CoA. 2-Oxoglutarate + CoA + NAD+ <=> Succinyl-CoA + CO2 + NADH + H+ (R08549, EC 1.2.1.105). Catalysed by 2-oxoglutarate dehydrogenase E1 component: 132905832, Nc73EF (132908605); dihydrolipoyl dehydrogenase: 132914118; 2-oxoglutarate dehydrogenase E2 component (dihydrolipoamide succinyltransferase): 132912881.
- L-Glutamate <=> 4-Aminobutanoate. L-Glutamate <=> 4-Aminobutanoate + CO2 (R00261, EC 4.1.1.15). Catalysed by glutamate decarboxylase: Gad1 (132911322).
- 4-Aminobutanoate <=> Succinate semialdehyde. 4-Aminobutanoate + 2-Oxoglutarate <=> Succinate semialdehyde + L-Glutamate (R01648, EC 2.6.1.19). Catalysed by 4-aminobutyrate aminotransferase / (S)-3-amino-2-methylpropionate transaminase: 132905719, Gabat (132906241).
- L-Glutamate <=> L-Glutamyl-tRNA(Glu). tRNA(Glu) + L-Glutamate + ATP <=> L-Glutamyl-tRNA(Glu) + Diphosphate + AMP (R05578, EC 6.1.1.17). Catalysed by glutamyl-tRNA synthetase: GluRS-m (132909245); bifunctional glutamyl/prolyl-tRNA synthetase: GluProRS (132915449).
- Porphobilinogen <=> Hydroxymethylbilane. 4 Porphobilinogen + H2O <=> Hydroxymethylbilane + 4 Ammonia (R00084, EC 2.5.1.61). Catalysed by hydroxymethylbilane synthase: l(3)02640 (132908022).
- Hydroxymethylbilane <=> Uroporphyrinogen III. Hydroxymethylbilane <=> Uroporphyrinogen III + H2O (R03165, EC 4.2.1.75). Catalysed by uroporphyrinogen-III synthase: Uros1 (132913057).
- Isocitrate <=> 2-Oxoglutarate. Isocitrate + NAD+ <=> 2-Oxoglutarate + CO2 + NADH + H+ (R00709, EC 1.1.1.41). Catalysed by isocitrate dehydrogenase (NAD+): Idh3g (132906572), Idh3a (132909882), Idh3b (132910467).
- 3-Phospho-D-glycerate <=> 3-Phosphonooxypyruvate. 3-Phospho-D-glycerate + NAD+ <=> 3-Phosphonooxypyruvate + NADH + H+ (R01513, EC 1.1.1.95). Catalysed by D-3-phosphoglycerate dehydrogenase / 2-oxoglutarate reductase: 132914615.
- D-Ribose 5-phosphate <=> 5-Phospho-alpha-D-ribose 1-diphosphate. ATP + D-Ribose 5-phosphate <=> AMP + 5-Phospho-alpha-D-ribose 1-diphosphate (R01049, EC 2.7.6.1). Catalysed by ribose-phosphate pyrophosphokinase: Prps (132916549).
- L-2-Aminoadipate 6-semialdehyde <=> L-2-Aminoadipate. L-2-Aminoadipate 6-semialdehyde + NAD+ + H2O <=> L-2-Aminoadipate + NADH + H+ (R03102, EC 1.2.1.31). Catalysed by aldehyde dehydrogenase family 7 member A1: Aldh7A1.
- L-2-Aminoadipate 6-semialdehyde <=> L-2-Aminoadipate. L-2-Aminoadipate 6-semialdehyde + NADP+ + H2O <=> L-2-Aminoadipate + NADPH + H+ (R03103, EC 1.2.1.31). Catalysed by aldehyde dehydrogenase family 7 member A1: Aldh7A1.
- L-Serine <=> 5,10-Methylenetetrahydromethanopterin. L-Serine + 5,6,7,8-Tetrahydromethanopterin <=> 5,10-Methylenetetrahydromethanopterin + Glycine + H2O (R09099, EC 2.1.2.1). Catalysed by glycine hydroxymethyltransferase: Shmt.
- 2-Phospho-D-glycerate <=> 3-Phospho-D-glycerate (R01518, EC 5.4.2.11). Catalysed by 2,3-bisphosphoglycerate-dependent phosphoglycerate mutase: Pglym78 (132912302).
- alpha-D-Glucose 6-phosphate <=> beta-D-Fructose 6-phosphate (R02740, EC 5.3.1.9). Catalysed by glucose-6-phosphate isomerase: Pgi.
- Homogentisate <=> 4-Maleylacetoacetate. Homogentisate + Oxygen <=> 4-Maleylacetoacetate (R02519, EC 1.13.11.5). Catalysed by homogentisate 1,2-dioxygenase: hgo (132905405).
- 4-Maleylacetoacetate <=> 4-Fumarylacetoacetate (R03181, EC 5.2.1.2). Catalysed by maleylacetoacetate isomerase: 132912826.
- S-(Hydroxymethyl)glutathione <=> S-Formylglutathione. S-(Hydroxymethyl)glutathione + NAD+ <=> S-Formylglutathione + NADH + H+ (R06983, EC 1.1.1.284). Catalysed by S-(hydroxymethyl)glutathione dehydrogenase / alcohol dehydrogenase: Fdh (132909787).
- S-Formylglutathione <=> Formate. S-Formylglutathione + H2O <=> Formate + Glutathione (R00527, EC 3.1.2.12). Catalysed by S-formylglutathione hydrolase: 132906517.
- Xanthine <=> Urate. Xanthine + NAD+ + H2O <=> Urate + NADH + H+ (R02103, EC 1.17.1.4). Catalysed by xanthine dehydrogenase/oxidase: ry (132906316), 132914842.
- Ammonia <=> L-Glutamine. ATP + L-Glutamate + Ammonia <=> ADP + Orthophosphate + L-Glutamine (R00253, EC 6.3.1.2). Catalysed by glutamine synthetase: Gs2 (132906512).
- 3'-Phosphoadenylyl sulfate <=> Adenylyl sulfate. 3'-Phosphoadenylyl sulfate + H2O <=> Adenylyl sulfate + Orthophosphate (R00508, EC 3.1.3.7). Catalysed by 3'(2'), 5'-bisphosphate nucleotidase: 132912929; Golgi-resident PAP phosphatase: 132916887.
- Sulfite <=> Sulfate. Sulfite + Oxygen + H2O <=> Sulfate + Hydrogen peroxide (R00533, EC 1.8.3.1). Catalysed by sulfite oxidase: shop (132911645).
- Hydrogen sulfide <=> S-Sulfanylglutathione. Hydrogen sulfide + Glutathione + Quinone <=> S-Sulfanylglutathione + Hydroquinone (R11929, EC 1.8.5.8). Catalysed by eukaryotic sulfide quinone oxidoreductase: Sqor (132913752).
- S-Sulfanylglutathione <=> Sulfite. S-Sulfanylglutathione + Oxygen + H2O <=> Glutathione + Sulfite (R08678, EC 1.13.11.18). Catalysed by sulfur dioxygenase: 132909320.
- Methanethiol <=> Hydrogen sulfide. Methanethiol + Oxygen + H2O <=> Hydrogen sulfide + Formaldehyde + Hydrogen peroxide (R01851, EC 1.8.3.4). Catalysed by methanethiol oxidase: 132913442.
- D-Glucose 1-phosphate <=> UDP-glucose. UTP + D-Glucose 1-phosphate <=> Diphosphate + UDP-glucose (R00289, EC 2.7.7.9). Catalysed by UTP--glucose-1-phosphate uridylyltransferase: UGP (132914947).
- UDP-glucose <=> UDP-glucuronate. UDP-glucose + H2O + 2 NAD+ <=> UDP-glucuronate + 2 NADH + 2 H+ (R00286, EC 1.1.1.22). Catalysed by UDPglucose 6-dehydrogenase: sgl (132905566).
- O-Phospho-L-serine <=> L-Serine. O-Phospho-L-serine + H2O <=> L-Serine + Orthophosphate (R00582, EC 3.1.3.3). Catalysed by phosphoserine phosphatase: aay (132916669).
- Ethanol <=> Acetaldehyde. Ethanol + NADP+ <=> Acetaldehyde + NADPH + H+ (R00746, EC 1.1.1.2). Catalysed by alcohol dehydrogenase (NADP+): 132912885, 132913305.
- Ethanol <=> Acetaldehyde. Ethanol + NAD+ <=> Acetaldehyde + NADH + H+ (R00754, EC 1.1.1.1). Catalysed by S-(hydroxymethyl)glutathione dehydrogenase / alcohol dehydrogenase: Fdh.
- D-Fructose <=> D-Fructose 1-phosphate. ATP + D-Fructose <=> ADP + D-Fructose 1-phosphate (R00866, EC 2.7.1.3). Catalysed by ketohexokinase: 132906894.
- D-Fructose 1-phosphate <=> Glycerone phosphate. D-Fructose 1-phosphate <=> Glycerone phosphate + D-Glyceraldehyde (R02568, EC 4.1.2.13). Catalysed by fructose-bisphosphate aldolase, class I: Ald1, 132907260.
- alpha-D-Glucose <=> beta-D-Glucose (R01602, EC 5.1.3.3). Catalysed by aldose 1-epimerase: 132907130, 132910952.
- D-Glucono-1,5-lactone <=> D-Gluconic acid. D-Glucono-1,5-lactone + H2O <=> D-Gluconic acid (R01519, EC 3.1.1.17). Catalysed by gluconolactonase: 132914740, 132914741.
- beta-D-Glucose <=> beta-D-Glucose 6-phosphate. ATP + beta-D-Glucose <=> ADP + beta-D-Glucose 6-phosphate (R01600, EC 2.7.1.1). Catalysed by hexokinase: 132910127, Hex-A (132912275).
- beta-D-Glucose <=> beta-D-Glucose 6-phosphate. beta-D-Glucose + ADP <=> beta-D-Glucose 6-phosphate + AMP (R09086, EC 2.7.1.147). Catalysed by ADP-dependent glucokinase: 132907434.
- alpha-D-Glucose <=> alpha-D-Glucose 6-phosphate. ATP + alpha-D-Glucose <=> ADP + alpha-D-Glucose 6-phosphate (R01786, EC 2.7.1.1). Catalysed by hexokinase: 132910127, Hex-A.
- alpha-D-Glucose <=> alpha-D-Glucose 6-phosphate. alpha-D-Glucose + ADP <=> alpha-D-Glucose 6-phosphate + AMP (R09085, EC 2.7.1.147). Catalysed by ADP-dependent glucokinase: 132907434.
- D-Glucose 1-phosphate <=> alpha-D-Glucose 6-phosphate (R00959, EC 5.4.2.2). Catalysed by phosphoglucomutase: Pgm1 (132911760); phosphoglucomutase / phosphopentomutase: Pgm2a (132910717).
- Butanoyl-CoA <=> Crotonoyl-CoA. Butanoyl-CoA + FAD <=> FADH2 + Crotonoyl-CoA (R01175, EC 1.3.8.1). Catalysed by butyryl-CoA dehydrogenase: Arc42 (132907986).
- myo-Inositol <=> 2,4,6/3,5-Pentahydroxycyclohexanone. myo-Inositol + NAD+ <=> 2,4,6/3,5-Pentahydroxycyclohexanone + NADH + H+ (R01183, EC 1.1.1.18). Catalysed by myo-inositol 2-dehydrogenase / D-chiro-inositol 1-dehydrogenase: 132914892.
- Benzoyl phosphate <=> Benzoate. Benzoyl phosphate + H2O <=> Benzoate + Orthophosphate (R01421, EC 3.6.1.7). Catalysed by acylphosphatase: 132908540, 132910362.
- Pyridoxamine <=> Pyridoxal. Pyridoxamine + H2O + Oxygen <=> Pyridoxal + Ammonia + Hydrogen peroxide (R01710, EC 1.4.3.5). Catalysed by pyridoxamine 5'-phosphate oxidase: 132911517, 132916352.
- Pyridoxine <=> Pyridoxal. Pyridoxine + Oxygen <=> Pyridoxal + Hydrogen peroxide (R01711, EC 1.4.3.5). Catalysed by pyridoxamine 5'-phosphate oxidase: 132911517, 132916352.
- L-Threonine <=> Glycine. L-Threonine <=> Glycine + Acetaldehyde (R00751, EC 4.1.2.48). Catalysed by threonine aldolase: 132915248.
- (S)-Lactate <=> Pyruvate. (S)-Lactate + NAD+ <=> Pyruvate + NADH + H+ (R00703, EC 1.1.1.27). Catalysed by L-lactate dehydrogenase: 132904554, 132904555, 132904575, 132904672.
- epsilon-Caprolactone <=> 6-Hydroxyhexanoic acid. epsilon-Caprolactone + H2O <=> 6-Hydroxyhexanoic acid (R03751, EC 3.1.1.17). Catalysed by gluconolactonase: 132914740, 132914741.
- 6-Hydroxyhexanoic acid <=> Adipate semialdehyde. 6-Hydroxyhexanoic acid + NADP+ <=> Adipate semialdehyde + NADPH + H+ (R05231, EC 1.1.1.2). Catalysed by alcohol dehydrogenase (NADP+): 132912885, 132913305.
- 3-Hydroxy-3-(4-methylpent-3-en-1-yl)glutaryl-CoA <=> 7-Methyl-3-oxo-6-octenoyl-CoA. 3-Hydroxy-3-(4-methylpent-3-en-1-yl)glutaryl-CoA <=> 7-Methyl-3-oxo-6-octenoyl-CoA + Acetate (R08090, EC 4.1.3.4). Catalysed by hydroxymethylglutaryl-CoA lyase: Hmgcl (132911658).
- O-Phospho-L-serine <=> 3-Phosphonooxypyruvate. O-Phospho-L-serine + 2-Oxoglutarate <=> 3-Phosphonooxypyruvate + L-Glutamate (R04173, EC 2.6.1.52). Catalysed by phosphoserine aminotransferase: 132909669.
- Chloroacetaldehyde <=> Chloroacetic acid. Chloroacetaldehyde + NAD+ + H2O <=> Chloroacetic acid + NADH + H+ (R05286, EC 1.2.1.3). Catalysed by aldehyde dehydrogenase (NAD+): Aldh, 132915475.
- trans-3-Chloro-2-propene-1-ol <=> trans-3-Chloroallyl aldehyde. trans-3-Chloro-2-propene-1-ol + NAD+ <=> trans-3-Chloroallyl aldehyde + NADH + H+ (R05233, EC 1.1.1.1). Catalysed by S-(hydroxymethyl)glutathione dehydrogenase / alcohol dehydrogenase: Fdh.
- trans-3-Chloroallyl aldehyde <=> trans-3-Chloroacrylic acid. trans-3-Chloroallyl aldehyde + H2O <=> trans-3-Chloroacrylic acid + 2 H+ (R05237, EC 1.2.1.3). Catalysed by aldehyde dehydrogenase (NAD+): Aldh, 132915475.
- cis-3-Chloro-2-propene-1-ol <=> cis-3-Chloroallyl aldehyde. cis-3-Chloro-2-propene-1-ol + NAD+ <=> cis-3-Chloroallyl aldehyde + NADH + H+ (R05234, EC 1.1.1.1). Catalysed by S-(hydroxymethyl)glutathione dehydrogenase / alcohol dehydrogenase: Fdh.
- cis-3-Chloroallyl aldehyde <=> cis-3-Chloroacrylic acid. cis-3-Chloroallyl aldehyde + H2O <=> cis-3-Chloroacrylic acid + 2 H+ (R05238, EC 1.2.1.3). Catalysed by aldehyde dehydrogenase (NAD+): Aldh, 132915475.
- Phenylacetaldehyde <=> Phenylacetic acid. Phenylacetaldehyde + NAD+ + H2O <=> Phenylacetic acid + NADH + H+ (R02536, EC 1.2.1.5). Catalysed by aldehyde dehydrogenase (NAD(P)+): Aldh-III.
- Phenylacetaldehyde <=> Phenylacetic acid. Phenylacetaldehyde + NADP+ + H2O <=> Phenylacetic acid + NADPH + H+ (R02537, EC 1.2.1.5). Catalysed by aldehyde dehydrogenase (NAD(P)+): Aldh-III.
- 1-Hydroxymethylnaphthalene <=> 1-Naphthaldehyde. 1-Hydroxymethylnaphthalene + NAD+ <=> 1-Naphthaldehyde + NADH + H+ (R06917, EC 1.1.1.1). Catalysed by S-(hydroxymethyl)glutathione dehydrogenase / alcohol dehydrogenase: Fdh.
- (2-Naphthyl)methanol <=> 2-Naphthaldehyde. (2-Naphthyl)methanol + NAD+ <=> 2-Naphthaldehyde + NADH + H+ (R06927, EC 1.1.1.1). Catalysed by S-(hydroxymethyl)glutathione dehydrogenase / alcohol dehydrogenase: Fdh.
- L-Fuconate <=> 2-Dehydro-3-deoxy-L-fuconate. L-Fuconate <=> 2-Dehydro-3-deoxy-L-fuconate + H2O (R03688, EC 4.2.1.68). Catalysed by L-fuconate dehydratase: 132906346.
- 1D-chiro-Inositol <=> 1-Keto-D-chiro-inositol. 1D-chiro-Inositol + NAD+ <=> 1-Keto-D-chiro-inositol + NADH + H+ (R09951, EC 1.1.1.369). Catalysed by myo-inositol 2-dehydrogenase / D-chiro-inositol 1-dehydrogenase: 132914892.

## Other genes on the map
- Amacr (132905165): alpha-methylacyl-CoA racemase isoform X1 [K01796; EC 5.1.99.4]

## Modules complete in this genome
- Pentose phosphate pathway (Pentose phosphate cycle) (M00004)
- Pentose phosphate pathway, oxidative phase, glucose-6P => ribulose-5P (M00006)
- Pentose phosphate pathway, non-oxidative phase, fructose-6P => ribose-5P (M00007)
